De Novo Triacylglycerol Biosynthesis TG(20:3(5Z,8Z,11Z)/18:1(11Z)/22:5(7Z,10Z,13Z,16Z,19Z)) (SMP0023142, PW024017)

Organism: Homo sapiens
Category: Metabolic

Steps
1. NADH + Dihydroxyacetone phosphate + Hydrogen Ion => NAD + Glycerol 3-phosphate; catalysed by Glycerol-3-phosphate dehydrogenase [NAD(+)], cytoplasmic (GPD1)
2. Meadoyl-CoA + Glycerol 3-phosphate => Coenzyme A + LPA(20:3(5Z,8Z,11Z)/0:0); catalysed by Glycerol-3-phosphate acyltransferase 1, mitochondrial (GPAM)
3. LPA(20:3(5Z,8Z,11Z)/0:0) + cis-Vaccenoyl-CoA => Coenzyme A + PA(20:3(5Z,8Z,11Z)/18:1(11Z)); catalysed by 1-acyl-sn-glycerol-3-phosphate acyltransferase alpha (AGPAT1)
4. Water + PA(20:3(5Z,8Z,11Z)/18:1(11Z)) => DG(20:3(5Z,8Z,11Z)/18:1(11Z)/0:0) + Phosphate; catalysed by Phosphatidate phosphatase LPIN1 (LPIN1)
5. Clupanodonoyl-CoA + DG(20:3(5Z,8Z,11Z)/18:1(11Z)/0:0) => Coenzyme A + TG(20:3(5Z,8Z,11Z)/18:1(11Z)/22:5(7Z,10Z,13Z,16Z,19Z)); catalysed by Diacylglycerol O-acyltransferase 1 (DGAT1)

Linked pathways
Glycolysis via Dihydroxyacetone phosphate

Proteins
Glycerol-3-phosphate acyltransferase 1, mitochondrial (GPAM, Q9HCL2); Glycerol-3-phosphate dehydrogenase [NAD(+)], cytoplasmic (GPD1, P21695); 1-acyl-sn-glycerol-3-phosphate acyltransferase alpha (AGPAT1, Q99943); Diacylglycerol O-acyltransferase 1 (DGAT1, O75907); Phosphatidate phosphatase LPIN1 (LPIN1, Q14693)

Metabolites
Clupanodonoyl-CoA; Coenzyme A; DG(20:3(5Z,8Z,11Z)/18:1(11Z)/0:0); Dihydroxyacetone phosphate; Glycerol 3-phosphate; Hydrogen Ion; LPA(20:3(5Z,8Z,11Z)/0:0); Meadoyl-CoA; NAD; NADH; PA(20:3(5Z,8Z,11Z)/18:1(11Z)); Phosphate; TG(20:3(5Z,8Z,11Z)/18:1(11Z)/22:5(7Z,10Z,13Z,16Z,19Z)); Water; cis-Vaccenoyl-CoA

Description
A triglyceride (TG, triacylglycerol, TAG, or triacylglyceride) is an ester derived from glycerol and three fatty acids. Triglycerides are the main constituents of body fat in humans and other animals, as well as vegetable fat. They are also present in the blood to enable the bidirectional transference of adipose fat and blood glucose from the liver, and are a major component of human skin oils. (Wikipedia) De novo biosynthesis of triglycerides is also known as the phosphatidic acid pathway, and it is mainly associated with the liver and adipose tissue. All membrane-localized enzymes are coloured dark green in the image. First, dihydroxyacetone phosphate (or glycerone phosphate) from glycolysis is used by the cytosolic enzyme glycerol-3-phosphate dehydrogenase [NAD(+)] to synthesize sn-glycerol 3-phosphate. Second, the mitochondrial outer membrane enzyme glycerol-3-phosphate acyltransferase esterifies an acyl-group to the sn-1 position of sn-glycerol 3-phosphate to form 1-acyl-sn-glycerol 3-phosphate (lysophosphatidic acid or LPA). The next three steps are localized to the endoplasmic reticulum membrane. The enzyme 1-acyl-sn-glycerol-3-phosphate acyltransferase converts LPA into phosphatidic acid (1,2-diacyl-sn-glycerol 3-phosphate) by esterifying an acyl-group to the sn-2 position of the glycerol backbone. Next, magnesium-dependent phosphatidate phosphatase catalyzes the conversion of phosphatidic acid into diacylglycerol. Last, the enzyme diacylglycerol O-acyltransferase synthesizes triacylglycerol from diacylglycerol and a fatty acyl-CoA.

References
PMID 18238778, PMID 21873652, PMID 16214399, PMID 8944226, PMID 24549054, PMID 7772607, PMID 14702039, PMID 17974005